A KEGG organism pathway
Organism: Listeria monocytogenes N53-1 (serotype 1/2a) (Prokaryotes > Bacteria > Bacilli > Listeria) (part 2 of 2)
Projected from a reference pathway through KEGG orthologs, so not all of it need apply to this organism.

Further reactions:
trans,trans-Farnesyl diphosphate <=> di-trans,poly-cis-Undecaprenyl diphosphate. trans,trans-Farnesyl diphosphate + 8 Isopentenyl diphosphate <=> di-trans,poly-cis-Undecaprenyl diphosphate + 8 Diphosphate (R06447, EC 2.5.1.31). Catalysed by undecaprenyl diphosphate synthase: BN419_1545.
trans,trans-Farnesyl diphosphate <=> all-trans-Heptaprenyl diphosphate. trans,trans-Farnesyl diphosphate + 4 Isopentenyl diphosphate <=> all-trans-Heptaprenyl diphosphate + 4 Diphosphate (R09247, EC 2.5.1.30). Catalysed by heptaprenyl diphosphate synthase component 1: BN419_2322; heptaprenyl diphosphate synthase component 2: BN419_2320.
Acetyl-CoA <=> Malonyl-CoA. ATP + Acetyl-CoA + HCO3- <=> ADP + Orthophosphate + Malonyl-CoA (R00742, EC 6.4.1.2). Catalysed by acetyl-CoA carboxylase, biotin carboxylase subunit: BN419_1590; acetyl-CoA carboxylase carboxyl transferase subunit alpha: BN419_1839; acetyl-CoA carboxylase carboxyl transferase subunit beta: BN419_1841; acetyl-CoA carboxylase biotin carboxyl carrier protein: BN419_1589.
Acetate <=> Acetyl-CoA. ATP + Acetate + CoA <=> AMP + Diphosphate + Acetyl-CoA (R00235, EC 6.2.1.1). Catalysed by acetyl-CoA synthetase: BN419_3235.
cis-beta-D-Glucosyl-2-hydroxycinnamate <=> cis-2-Hydroxycinnamate. cis-beta-D-Glucosyl-2-hydroxycinnamate + H2O <=> cis-2-Hydroxycinnamate + D-Glucose (R04998, EC 3.2.1.21). Catalysed by beta-glucosidase: BN419_2072, BN419_2073, BN419_3312; beta-glucosidase: BN419_0353, BN419_0431.
Malonyl-CoA <=> Dodecanoyl-[acyl-carrier protein]. Malonyl-CoA + Acetyl-CoA <=> Dodecanoyl-[acyl-carrier protein] (R11671). Catalysed by 3-oxoacyl-[acyl-carrier protein] reductase: BN419_1635, BN419_2171; enoyl-[acyl-carrier protein] reductase I: BN419_1177.
L-Aspartate <=> Oxaloacetate. L-Aspartate + 2-Oxoglutarate <=> Oxaloacetate + L-Glutamate (R00355, EC 2.6.1.1). Catalysed by aspartate aminotransferase: BN419_2281.
Phosphoenolpyruvate + Glycerone <=> Pyruvate + Glycerone phosphate (R01012, EC 2.7.1.121). Catalysed by phosphoenolpyruvate---glycerone phosphotransferase subunit DhaK: BN419_0400.
sn-Glycerol 1-phosphate <=> Heptaprenylglyceryl phosphate. sn-Glycerol 1-phosphate + all-trans-Heptaprenyl diphosphate <=> Heptaprenylglyceryl phosphate + Diphosphate (R12699, EC 2.5.1.-). Catalysed by heptaprenylglyceryl phosphate synthase: BN419_2115.
Heptaprenylglycerol <=> Diacetylheptaprenylglycerol. Heptaprenylglycerol + 2 Acetyl-CoA <=> Diacetylheptaprenylglycerol + 2 CoA (R12701, EC 2.3.1.-). Catalysed by heptaprenylglycerol acetyltransferase: BN419_2948.
Pyruvate <=> Phosphoenolpyruvate. ATP + Pyruvate <=> ADP + Phosphoenolpyruvate (R00200, EC 2.7.1.40). Catalysed by pyruvate kinase: BN419_1837.
Pyruvate <=> Acetyl-CoA. Pyruvate + CoA + NAD+ <=> Acetyl-CoA + CO2 + NADH + H+ (R00209, EC 1.2.1.104). Catalysed by pyruvate dehydrogenase E1 component subunit alpha: BN419_1266; pyruvate dehydrogenase E1 component subunit beta: BN419_1268; dihydrolipoyl dehydrogenase: BN419_1270, BN419_1604; pyruvate dehydrogenase E2 component (dihydrolipoyllysine-residue acetyltransferase): BN419_1269.
L-Tyrosine <=> 3-(4-Hydroxyphenyl)pyruvate. L-Tyrosine + 2-Oxoglutarate <=> 3-(4-Hydroxyphenyl)pyruvate + L-Glutamate (R00734, EC 2.6.1.1, 2.6.1.9). Catalysed by aspartate aminotransferase: BN419_2281; histidinol-phosphate aminotransferase: BN419_2313.
Dimethylallyl diphosphate <=> tRNA containing 6-isopentenyladenosine. Dimethylallyl diphosphate + tRNA adenine <=> Diphosphate + tRNA containing 6-isopentenyladenosine (R01122, EC 2.5.1.75). Catalysed by tRNA dimethylallyltransferase: BN419_1524.
Dimethylallyl diphosphate <=> 1-Hydroxy-2-methyl-2-butenyl 4-diphosphate. Dimethylallyl diphosphate + 2 Oxidized ferredoxin + H2O <=> 1-Hydroxy-2-methyl-2-butenyl 4-diphosphate + 2 Reduced ferredoxin + 2 H+ (R08210, EC 1.17.7.4). Catalysed by 4-hydroxy-3-methylbut-2-en-1-yl diphosphate reductase: BN419_1699.
Menaquinone <=> Menaquinol. Menaquinone + H+ + NADH <=> Menaquinol + NAD+ (R02964, EC 1.6.5.2). Catalysed by NAD(P)H dehydrogenase (quinone): BN419_2150; NAD(P)H dehydrogenase (quinone): BN419_0519.
Phylloquinol <=> Phylloquinone. Phylloquinone + NADH + H+ <=> Phylloquinol + NAD+ (R03816, EC 1.6.5.2). Catalysed by NAD(P)H dehydrogenase (quinone): BN419_2150; NAD(P)H dehydrogenase (quinone): BN419_0519.
(S)-2-Acetolactate <=> (R)-Acetoin. (S)-2-Acetolactate <=> (R)-Acetoin + CO2 (R02948, EC 4.1.1.5). Catalysed by acetolactate decarboxylase: BN419_2393.
2-Oxoglutarate <=> Succinyl-CoA. 2-Oxoglutarate + CoA + NAD+ <=> Succinyl-CoA + CO2 + NADH + H+ (R08549, EC 1.2.1.105). Catalysed by dihydrolipoyl dehydrogenase: BN419_1270, BN419_1604.
L-Glutamate <=> 2-Oxoglutarate. 2 L-Glutamate + NADP+ <=> L-Glutamine + 2-Oxoglutarate + NADPH + H+ (R00114, EC 1.4.1.13). Catalysed by glutamate synthase (NADPH) small chain: BN419_2078.
L-Glutamate <=> L-Glutamyl 5-phosphate. ATP + L-Glutamate <=> ADP + L-Glutamyl 5-phosphate (R00239, EC 2.7.2.11). Catalysed by glutamate 5-kinase: BN419_1488.
L-Glutamate <=> N-Acetyl-L-glutamate. Acetyl-CoA + L-Glutamate <=> CoA + N-Acetyl-L-glutamate (R00259, EC 2.3.1.1). Catalysed by glutamate N-acetyltransferase / amino-acid N-acetyltransferase: BN419_1865.
N-Acetyl-L-glutamate <=> N-Acetyl-L-glutamate 5-phosphate. ATP + N-Acetyl-L-glutamate <=> ADP + N-Acetyl-L-glutamate 5-phosphate (R02649, EC 2.7.2.8). Catalysed by acetylglutamate kinase: BN419_1864.
Uroporphyrinogen I <=> Coproporphyrinogen I. Uroporphyrinogen I <=> Coproporphyrinogen I + 4 CO2 (R04972, EC 4.1.1.37). Catalysed by uroporphyrinogen decarboxylase: BN419_2666.
Heme <=> Heme O. Heme + H2O + trans,trans-Farnesyl diphosphate <=> Heme O + Diphosphate (R07411, EC 2.5.1.141). Catalysed by heme o synthase: BN419_2478.
Heme <=> 5-Oxo-delta-bilirubin. Heme + 5 Reduced acceptor + 4 Oxygen <=> 5-Oxo-delta-bilirubin + Fe2+ + Formaldehyde + 5 Acceptor + 4 H2O (R10468, EC 1.14.99.48). Catalysed by heme oxygenase (staphylobilin-producing): BN419_0559.
3-Phospho-D-glycerate <=> 3-Phospho-D-glyceroyl phosphate. ATP + 3-Phospho-D-glycerate <=> ADP + 3-Phospho-D-glyceroyl phosphate (R01512, EC 2.7.2.3). Catalysed by phosphoglycerate kinase: BN419_2920.
3-Phospho-D-glycerate <=> 3-Phosphonooxypyruvate. 3-Phospho-D-glycerate + NAD+ <=> 3-Phosphonooxypyruvate + NADH + H+ (R01513, EC 1.1.1.95). Catalysed by D-3-phosphoglycerate dehydrogenase / 2-oxoglutarate reductase: BN419_3369.
L-Serine <=> Pyruvate. L-Serine <=> Pyruvate + Ammonia (R00220, EC 4.3.1.17, 4.3.1.19). Catalysed by L-serine dehydratase: BN419_2180, BN419_2181; threonine dehydratase: BN419_2390.
O-Phospho-L-serine <=> 3-Phosphonooxypyruvate. O-Phospho-L-serine + 2-Oxoglutarate <=> 3-Phosphonooxypyruvate + L-Glutamate (R04173, EC 2.6.1.52). Catalysed by phosphoserine aminotransferase: BN419_3370.
L-Cystathionine <=> L-Homocysteine. L-Cystathionine + H2O <=> L-Homocysteine + Ammonia + Pyruvate (R01286, EC 4.4.1.13). Catalysed by cysteine-S-conjugate beta-lyase: BN419_1992; cysteine-S-conjugate beta-lyase: BN419_2825.
L-Homocysteine <=> L-Methionine. 5-Methyltetrahydrofolate + L-Homocysteine <=> Tetrahydrofolate + L-Methionine (R00946, EC 2.1.1.13). Catalysed by methionine synthase / methylenetetrahydrofolate reductase (NADH): BN419_1991.
2-(2'-Methylthio)ethylmalic acid <=> 3-(2'-Methylthio)ethylmalic acid (R08620, EC 4.2.1.170). Catalysed by 3-isopropylmalate/(R)-2-methylmalate dehydratase large subunit: BN419_2388.
2-Oxo-5-methylthiopentanoic acid <=> Homomethionine. 2-Oxo-5-methylthiopentanoic acid + L-Amino acid <=> Homomethionine + 2-Oxo acid (R08622, EC 2.6.1.-). Catalysed by branched-chain amino acid aminotransferase: BN419_1188.
L-Homocysteine <=> L-Methionine. 5-Methyltetrahydropteroyltri-L-glutamate + L-Homocysteine <=> Tetrahydropteroyltri-L-glutamate + L-Methionine (R04405, EC 2.1.1.14). Catalysed by 5-methyltetrahydropteroyltriglutamate--homocysteine methyltransferase: BN419_1994.
D-Glycerate <=> 2-Phospho-D-glycerate. D-Glycerate + ATP <=> 2-Phospho-D-glycerate + ADP (R08572, EC 2.7.1.165). Catalysed by glycerate 2-kinase: BN419_3256, BN419_3376.
2-Phospho-D-glycerate <=> 3-Phospho-D-glycerate (R01518, EC 5.4.2.11, 5.4.2.12). Catalysed by 2,3-bisphosphoglycerate-dependent phosphoglycerate mutase: BN419_2659; 2,3-bisphosphoglycerate-independent phosphoglycerate mutase: BN419_2918.
Ammonia <=> Carbamoyl phosphate. ATP + Ammonia + HCO3- <=> ADP + Carbamoyl phosphate + H2O (R00150, EC 2.7.2.2). Catalysed by carbamate kinase: BN419_0042.
Ammonia <=> L-Glutamine. L-Glutamine + H2O <=> L-Glutamate + Ammonia (R00256, EC 3.5.1.2, 6.3.5.5). Catalysed by carbamoyl-phosphate synthase large subunit: BN419_2208; carbamoyl-phosphate synthase small subunit: BN419_2209; phosphoribosylformylglycinamidine synthase subunit PurQ / glutaminase: BN419_2126.
L-Proline <=> (S)-1-Pyrroline-5-carboxylate. L-Proline + NAD+ <=> (S)-1-Pyrroline-5-carboxylate + NADH + H+ (R01248, EC 1.5.1.2). Catalysed by pyrroline-5-carboxylate reductase: BN419_0458, BN419_1628.
L-Proline <=> (S)-1-Pyrroline-5-carboxylate. L-Proline + NADP+ <=> (S)-1-Pyrroline-5-carboxylate + NADPH + H+ (R01251, EC 1.5.1.2). Catalysed by pyrroline-5-carboxylate reductase: BN419_0458, BN419_1628.
ATP + Glycerol <=> ADP + sn-Glycerol 3-phosphate (R00847, EC 2.7.1.30). Catalysed by glycerol kinase: BN419_1248, BN419_1797.
Links Glycerol and Glycerone. Glycerol + NAD+ <=> Glycerone + NADH + H+ (R01034, EC 1.1.1.6). Catalysed by glycerol dehydrogenase: BN419_0396.
Phosphatidate <=> 1-Acyl-sn-glycerol 3-phosphate. Phosphatidate + CoA <=> 1-Acyl-sn-glycerol 3-phosphate + Acyl-CoA (R02241, EC 2.3.1.51). Catalysed by 1-acyl-sn-glycerol-3-phosphate acyltransferase: BN419_1946.
Phosphatidylcholine <=> 1,2-Diacyl-sn-glycerol. Phosphatidylcholine + H2O <=> 1,2-Diacyl-sn-glycerol + Choline phosphate (R01312, EC 3.1.4.3). Catalysed by phospholipase C: BN419_0221.
1,2-Diacyl-sn-glycerol <=> Phosphatidate. ATP + 1,2-Diacyl-sn-glycerol <=> ADP + Phosphatidate (R02240, EC 2.7.1.107). Catalysed by diacylglycerol kinase (ATP): BN419_2105.
Phosphatidylethanolamine <=> 1,2-Diacyl-sn-glycerol. Phosphatidylethanolamine + H2O <=> 1,2-Diacyl-sn-glycerol + Ethanolamine phosphate (R02052, EC 3.1.4.3). Catalysed by phospholipase C: BN419_0221.
ADP <=> ATP. ATP + NDP <=> ADP + Nucleoside triphosphate (R00331, EC 2.7.4.6). Catalysed by nucleoside-diphosphate kinase: BN419_2318.
L-Glutamate 5-semialdehyde <=> L-Glutamyl 5-phosphate. L-Glutamate 5-semialdehyde + Orthophosphate + NADP+ <=> L-Glutamyl 5-phosphate + NADPH + H+ (R03313, EC 1.2.1.41). Catalysed by glutamate-5-semialdehyde dehydrogenase: BN419_1487.
N-Acetyl-L-glutamate 5-semialdehyde <=> N-Acetyl-L-glutamate 5-phosphate. N-Acetyl-L-glutamate 5-semialdehyde + Orthophosphate + NADP+ <=> N-Acetyl-L-glutamate 5-phosphate + NADPH + H+ (R03443, EC 1.2.1.38). Catalysed by N-acetyl-gamma-glutamyl-phosphate reductase: BN419_1866.
sn-Glycerol 3-phosphate <=> Glycerone phosphate. sn-Glycerol 3-phosphate + NAD+ <=> Glycerone phosphate + NADH + H+ (R00842, EC 1.1.1.94). Catalysed by glycerol-3-phosphate dehydrogenase (NAD(P)+): BN419_2326.
sn-Glycerol 3-phosphate <=> Glycerone phosphate. sn-Glycerol 3-phosphate + NADP+ <=> Glycerone phosphate + NADPH + H+ (R00844, EC 1.1.1.94). Catalysed by glycerol-3-phosphate dehydrogenase (NAD(P)+): BN419_2326.
sn-Glycerol 3-phosphate <=> Glycerone phosphate. sn-Glycerol 3-phosphate + FAD <=> Glycerone phosphate + FADH2 (R00848, EC 1.1.5.3). Catalysed by glycerol-3-phosphate dehydrogenase: BN419_1523.
sn-Glycerol 3-phosphate <=> 1-Acyl-sn-glycerol 3-phosphate. Acyl phosphate + sn-Glycerol 3-phosphate <=> 1-Acyl-sn-glycerol 3-phosphate + Orthophosphate (R12241, EC 2.3.1.275). Catalysed by acyl phosphate:glycerol-3-phosphate acyltransferase: BN419_1513.
D-Ribulose 5-phosphate <=> D-Xylulose 5-phosphate (R01529, EC 5.1.3.1). Catalysed by ribulose-phosphate 3-epimerase: BN419_0576, BN419_0583, BN419_0856, BN419_2186, BN419_3154, BN419_3157.
2-Polyprenyl-6-methoxy-1,4-benzoquinone <=> 2-Polyprenyl-3-methyl-6-methoxy-1,4-benzoquinone. 2-Polyprenyl-6-methoxy-1,4-benzoquinone + S-Adenosyl-L-methionine <=> 2-Polyprenyl-3-methyl-6-methoxy-1,4-benzoquinone + S-Adenosyl-L-homocysteine (R08774). Catalysed by demethylmenaquinone methyltransferase / 2-methoxy-6-polyprenyl-1,4-benzoquinol methylase: BN419_2321.
D-Fructose 6-phosphate <=> D-Fructose 1,6-bisphosphate. ATP + D-Fructose 6-phosphate <=> ADP + D-Fructose 1,6-bisphosphate (R00756, EC 2.7.1.11). Catalysed by 6-phosphofructokinase 1: BN419_1838.
D-Fructose 1,6-bisphosphate <=> Glycerone phosphate + D-Glyceraldehyde 3-phosphate (R01068, EC 4.1.2.13). Catalysed by fructose-bisphosphate aldolase, class II: BN419_0413, BN419_2577, BN419_2578.
D-Glyceraldehyde 3-phosphate <=> Glycerone phosphate (R01015, EC 5.3.1.1). Catalysed by triosephosphate isomerase (TIM): BN419_0398, BN419_2919.
D-Glyceraldehyde 3-phosphate <=> 3-Phospho-D-glyceroyl phosphate. D-Glyceraldehyde 3-phosphate + Orthophosphate + NAD+ <=> 3-Phospho-D-glyceroyl phosphate + NADH + H+ (R01061, EC 1.2.1.12). Catalysed by glyceraldehyde 3-phosphate dehydrogenase (phosphorylating): BN419_2921.
D-Glyceraldehyde 3-phosphate + D-Fructose 6-phosphate <=> D-Erythrose 4-phosphate + D-Xylulose 5-phosphate. D-Fructose 6-phosphate + D-Glyceraldehyde 3-phosphate <=> D-Erythrose 4-phosphate + D-Xylulose 5-phosphate (R01067, EC 2.2.1.1). Catalysed by transketolase: BN419_0393, BN419_0394, BN419_1246, BN419_1247, BN419_1535, BN419_3155.
D-Glyceraldehyde 3-phosphate + Sedoheptulose 7-phosphate <=> D-Xylulose 5-phosphate + D-Ribose 5-phosphate. Sedoheptulose 7-phosphate + D-Glyceraldehyde 3-phosphate <=> D-Ribose 5-phosphate + D-Xylulose 5-phosphate (R01641, EC 2.2.1.1). Catalysed by transketolase: BN419_0393, BN419_0394, BN419_1246, BN419_1247, BN419_1535, BN419_3155.
D-Ribose 5-phosphate <=> 5-Phospho-alpha-D-ribose 1-diphosphate. ATP + D-Ribose 5-phosphate <=> AMP + 5-Phospho-alpha-D-ribose 1-diphosphate (R01049, EC 2.7.6.1). Catalysed by ribose-phosphate pyrophosphokinase: BN419_0213, BN419_0588.
D-Ribose 5-phosphate <=> D-Ribulose 5-phosphate (R01056, EC 5.3.1.6). Catalysed by ribose 5-phosphate isomerase A: BN419_1184; ribose 5-phosphate isomerase B: BN419_0397, BN419_0575, BN419_0857, BN419_3158, BN419_3171.
D-Glyceraldehyde 3-phosphate + Sedoheptulose 7-phosphate <=> D-Erythrose 4-phosphate + D-Fructose 6-phosphate. Sedoheptulose 7-phosphate + D-Glyceraldehyde 3-phosphate <=> D-Erythrose 4-phosphate + D-Fructose 6-phosphate (R08575, EC 2.2.1.2). Catalysed by transaldolase: BN419_0395, BN419_3264.
D-Fructose 6-phosphate <=> D-Fructose 1,6-bisphosphate. D-Fructose 1,6-bisphosphate + H2O <=> D-Fructose 6-phosphate + Orthophosphate (R00762, EC 3.1.3.11). Catalysed by fructose-1,6-bisphosphatase III: BN419_0985.
L-2-Aminoadipate <=> 2-Oxoadipate. L-2-Aminoadipate + 2-Oxoglutarate <=> 2-Oxoadipate + L-Glutamate (R01939, EC 2.6.1.39). Catalysed by 2-aminoadipate transaminase: BN419_2530.
2-Oxoadipate <=> Glutaryl-CoA. 2-Oxoadipate + CoA + NAD+ <=> Glutaryl-CoA + CO2 + NADH + H+ (R01933, EC 1.2.1.-). Catalysed by dihydrolipoyl dehydrogenase: BN419_1270, BN419_1604.
Indole <=> L-Tryptophan. L-Serine + Indole <=> L-Tryptophan + H2O (R00674, EC 4.2.1.20). Catalysed by tryptophan synthase alpha chain: BN419_1918; tryptophan synthase beta chain: BN419_1919.
2,3,4,5-Tetrahydrodipicolinate <=> N-Acetyl-L-2-amino-6-oxopimelate. 2,3,4,5-Tetrahydrodipicolinate + Acetyl-CoA + H2O <=> N-Acetyl-L-2-amino-6-oxopimelate + CoA (R04364, EC 2.3.1.89). Catalysed by tetrahydrodipicolinate N-acetyltransferase: BN419_1223.
Shikimate <=> 3-Dehydroshikimate. Shikimate + NAD+ <=> 3-Dehydroshikimate + NADH + H+ (R06847, EC 1.1.1.282). Catalysed by quinate/shikimate dehydrogenase: BN419_0569.
L-Arginine <=> L-Citrulline. L-Arginine + H2O <=> L-Citrulline + Ammonia (R00552, EC 3.5.3.6). Catalysed by arginine deiminase: BN419_0046.
Agmatine <=> N-Carbamoylputrescine. Agmatine + H2O <=> N-Carbamoylputrescine + Ammonia (R01416, EC 3.5.3.12). Catalysed by agmatine deiminase: BN419_0041, BN419_0043.
Prephenate <=> 3-(4-Hydroxyphenyl)pyruvate. Prephenate + NAD+ <=> 3-(4-Hydroxyphenyl)pyruvate + CO2 + NADH + H+ (R01728, EC 1.3.1.12). Catalysed by prephenate dehydrogenase: BN419_2311, BN419_2312.
Isocitrate <=> Oxalosuccinate. Isocitrate + NADP+ <=> Oxalosuccinate + NADPH + H+ (R01899, EC 1.1.1.42). Catalysed by isocitrate dehydrogenase: BN419_1833.
Oxalosuccinate <=> 2-Oxoglutarate. Oxalosuccinate <=> 2-Oxoglutarate + CO2 (R00268, EC 1.1.1.42). Catalysed by isocitrate dehydrogenase: BN419_1833.
(S)-Malate <=> Fumarate. (S)-Malate <=> Fumarate + H2O (R01082, EC 4.2.1.2). Catalysed by fumarate hydratase, class II: BN419_2680.
D-Glucose 1-phosphate <=> alpha-D-Glucose 6-phosphate (R00959, EC 5.4.2.2). Catalysed by phosphoglucomutase: BN419_2942.
alpha-D-Glucose 6-phosphate <=> beta-D-Glucose 6-phosphate (R02739, EC 5.3.1.9). Catalysed by glucose-6-phosphate isomerase: BN419_2822.
beta-D-Glucose 6-phosphate <=> D-Glucono-1,5-lactone 6-phosphate. beta-D-Glucose 6-phosphate + NADP+ <=> D-Glucono-1,5-lactone 6-phosphate + NADPH + H+ (R02736, EC 1.1.1.363, 1.1.1.49). Catalysed by glucose-6-phosphate 1-dehydrogenase: BN419_2373.
D-Glucono-1,5-lactone 6-phosphate <=> 6-Phospho-D-gluconate. D-Glucono-1,5-lactone 6-phosphate + H2O <=> 6-Phospho-D-gluconate (R02035, EC 3.1.1.31). Catalysed by 6-phosphogluconolactonase: BN419_0649.
6-Phospho-D-gluconate <=> D-Ribulose 5-phosphate. 6-Phospho-D-gluconate + NADP+ <=> D-Ribulose 5-phosphate + CO2 + NADPH + H+ (R01528, EC 1.1.1.44). Catalysed by 6-phosphogluconate dehydrogenase: BN419_1616.
6-Phospho-D-gluconate <=> D-Ribulose 5-phosphate. 6-Phospho-D-gluconate + NAD+ <=> D-Ribulose 5-phosphate + CO2 + NADH + H+ (R10221, EC 1.1.1.343). Catalysed by 6-phosphogluconate dehydrogenase: BN419_1616.
beta-D-Glucose 6-phosphate <=> D-Glucono-1,5-lactone 6-phosphate. beta-D-Glucose 6-phosphate + NAD+ <=> D-Glucono-1,5-lactone 6-phosphate + NADH + H+ (R10907, EC 1.1.1.363). Catalysed by glucose-6-phosphate 1-dehydrogenase: BN419_2373.
alpha-D-Glucose 6-phosphate <=> beta-D-Fructose 6-phosphate (R02740, EC 5.3.1.9). Catalysed by glucose-6-phosphate isomerase: BN419_2822.
alpha-D-Glucose 6-phosphate <=> D-Fructose 6-phosphate (R13199, EC 5.3.1.9). Catalysed by glucose-6-phosphate isomerase: BN419_2822.
D-Glucose 1-phosphate <=> D-Glucose 6-phosphate (R08639, EC 5.4.2.2). Catalysed by phosphoglucomutase: BN419_2942.
D-Glucose 6-phosphate <=> D-Glucose. ATP + D-Glucose <=> ADP + D-Glucose 6-phosphate (R00299, EC 2.7.1.2). Catalysed by glucokinase: BN419_1572.
D-Glucose 6-phosphate <=> D-Fructose 6-phosphate (R00771, EC 5.3.1.9). Catalysed by glucose-6-phosphate isomerase: BN419_2822.
1D-myo-Inositol 3-phosphate <=> myo-Inositol. 1D-myo-Inositol 3-phosphate + H2O <=> myo-Inositol + Orthophosphate (R01187, EC 3.1.3.25). Catalysed by myo-inositol-1(or 4)-monophosphatase: BN419_1281.
Starch <=> Maltose + Dextrin. Starch <=> Dextrin + Maltose (R02112, EC 3.2.1.133). Catalysed by cyclomaltodextrinase / maltogenic alpha-amylase / neopullulanase: BN419_2565.
Maltodextrin <=> Maltose. Maltodextrin + H2O <=> Maltose (R11262, EC 3.2.1.133). Catalysed by cyclomaltodextrinase / maltogenic alpha-amylase / neopullulanase: BN419_2565.
L-Homoserine <=> O-Succinyl-L-homoserine. Succinyl-CoA + L-Homoserine <=> CoA + O-Succinyl-L-homoserine (R01777, EC 2.3.1.46). Catalysed by homoserine O-acetyltransferase/O-succinyltransferase: BN419_0698.
O-Succinyl-L-homoserine <=> Succinate + L-Cystathionine. O-Succinyl-L-homoserine + L-Cysteine <=> L-Cystathionine + Succinate (R03260, EC 2.5.1.48). Catalysed by cystathionine gamma-synthase: BN419_1993.
L-Threonine <=> 2-Oxobutanoate. L-Threonine <=> 2-Oxobutanoate + Ammonia (R00996, EC 4.3.1.19). Catalysed by threonine dehydratase: BN419_2390.
Fe-coproporphyrin III <=> Coproporphyrin III. Fe-coproporphyrin III + 2 H+ <=> Coproporphyrin III + Fe2+ (R11329, EC 4.99.1.9). Catalysed by protoporphyrin/coproporphyrin ferrochelatase: BN419_2665.
Aminofructose 6-phosphate <=> Iminoerythrose 4-phosphate. Aminofructose 6-phosphate + D-Ribose 5-phosphate <=> Iminoerythrose 4-phosphate + Sedoheptulose 7-phosphate (R06590, EC 2.2.1.1). Catalysed by transketolase: BN419_0393, BN419_0394, BN419_1246, BN419_1247, BN419_1535, BN419_3155.
AMP <=> ADP. ATP + AMP <=> 2 ADP (R00127, EC 2.7.4.3). Catalysed by adenylate kinase: BN419_3104.
IMP <=> 1-(5'-Phosphoribosyl)-5-formamido-4-imidazolecarboxamide. IMP + H2O <=> 1-(5'-Phosphoribosyl)-5-formamido-4-imidazolecarboxamide (R01127, EC 3.5.4.10). Catalysed by phosphoribosylaminoimidazolecarboxamide formyltransferase / IMP cyclohydrolase: BN419_2120.
IMP <=> Xanthosine 5'-phosphate. IMP + NAD+ + H2O <=> Xanthosine 5'-phosphate + NADH + H+ (R01130, EC 1.1.1.205). Catalysed by IMP dehydrogenase: BN419_0146, BN419_3283.
Xanthosine 5'-phosphate <=> Xanthine. Xanthosine 5'-phosphate + Diphosphate <=> Xanthine + 5-Phospho-alpha-D-ribose 1-diphosphate (R02142, EC 2.4.2.22, 2.4.2.8). Catalysed by xanthine phosphoribosyltransferase: BN419_2268; bifunctional protein TilS/HprT: BN419_0236.
Xanthosine 5'-phosphate <=> Xanthosine. Xanthosine 5'-phosphate + H2O <=> Xanthosine + Orthophosphate (R02719, EC 3.1.3.5). Catalysed by 5'-nucleotidase: BN419_0141.
Xanthosine <=> Xanthine. Xanthosine + Orthophosphate <=> Xanthine + alpha-D-Ribose 1-phosphate (R02297, EC 2.4.2.1). Catalysed by purine-nucleoside phosphorylase: BN419_2345; purine-nucleoside phosphorylase: BN419_2235.
L-Asparagine <=> L-Aspartate. L-Asparagine + H2O <=> L-Aspartate + Ammonia (R00485, EC 3.5.1.1). Catalysed by L-asparaginase: BN419_2330.
L-Asparagine <=> L-Aspartate. ATP + L-Aspartate + L-Glutamine + H2O <=> AMP + Diphosphate + L-Asparagine + L-Glutamate (R00578, EC 6.3.5.4). Catalysed by asparagine synthase (glutamine-hydrolysing): BN419_1968.
(S)-Lactate <=> Pyruvate. (S)-Lactate + NAD+ <=> Pyruvate + NADH + H+ (R00703, EC 1.1.1.27). Catalysed by L-lactate dehydrogenase: BN419_0226, BN419_1793, BN419_1975.
Ethanol <=> Acetaldehyde. Ethanol + NAD+ <=> Acetaldehyde + NADH + H+ (R00754, EC 1.1.1.1). Catalysed by acetaldehyde dehydrogenase / alcohol dehydrogenase: BN419_1925.
L-Leucine <=> 4-Methyl-2-oxopentanoate. L-Leucine + 2-Oxoglutarate <=> 4-Methyl-2-oxopentanoate + L-Glutamate (R01090, EC 2.6.1.42). Catalysed by branched-chain amino acid aminotransferase: BN419_1188.
alpha-D-Glucose <=> beta-D-Glucose (R01602, EC 5.1.3.3). Catalysed by aldose 1-epimerase: BN419_2944.
beta-D-Glucose <=> beta-D-Glucose 6-phosphate. ATP + beta-D-Glucose <=> ADP + beta-D-Glucose 6-phosphate (R01600, EC 2.7.1.2). Catalysed by glucokinase: BN419_1572.
Apo-[acyl-carrier protein] <=> Acyl-carrier protein. CoA + Apo-[acyl-carrier protein] <=> Adenosine 3',5'-bisphosphate + Acyl-carrier protein (R01625, EC 2.7.8.7). Catalysed by holo-[acyl-carrier protein] synthase: BN419_1073.
alpha-D-Glucose <=> alpha-D-Glucose 6-phosphate. ATP + alpha-D-Glucose <=> ADP + alpha-D-Glucose 6-phosphate (R01786, EC 2.7.1.2). Catalysed by glucokinase: BN419_1572.
N-Acetylornithine <=> N-Acetyl-L-glutamate 5-semialdehyde. N-Acetylornithine + 2-Oxoglutarate <=> N-Acetyl-L-glutamate 5-semialdehyde + L-Glutamate (R02283, EC 2.6.1.11). Catalysed by acetylornithine/N-succinyldiaminopimelate aminotransferase: BN419_1863.
Prunasin <=> Mandelonitrile. Prunasin + H2O <=> Mandelonitrile + D-Glucose (R02558, EC 3.2.1.21). Catalysed by beta-glucosidase: BN419_2072, BN419_2073, BN419_3312; beta-glucosidase: BN419_0353, BN419_0431.
N6-Acetyl-LL-2,6-diaminoheptanedioate <=> LL-2,6-Diaminoheptanedioate. N6-Acetyl-LL-2,6-diaminoheptanedioate + H2O <=> Acetate + LL-2,6-Diaminoheptanedioate (R02733, EC 3.5.1.47). Catalysed by N-acetyldiaminopimelate deacetylase: BN419_1224.
Prunasin <=> Amygdalin. Prunasin + D-Glucose <=> Amygdalin + H2O (R02985, EC 3.2.1.21). Catalysed by beta-glucosidase: BN419_2072, BN419_2073, BN419_3312; beta-glucosidase: BN419_0353, BN419_0431.
Links (S)-2-Methylbutanoyl-CoA and CoA. (S)-2-Methylbutanoyl-CoA + Enzyme N6-(dihydrolipoyl)lysine <=> CoA + [Dihydrolipoyllysine-residue (2-methylpropanoyl)transferase] S-(2-methylbutanoyl)dihydrolipoyllysine (R03174, EC 2.3.1.168). Catalysed by 2-oxoisovalerate dehydrogenase E2 component (dihydrolipoyl transacylase): BN419_1612.
5-Phosphoribosylamine <=> 5'-Phosphoribosylglycinamide. ATP + 5-Phosphoribosylamine + Glycine <=> ADP + Orthophosphate + 5'-Phosphoribosylglycinamide (R04144, EC 6.3.4.13). Catalysed by phosphoribosylamine---glycine ligase: BN419_2119.
5'-Phosphoribosylglycinamide <=> 5'-Phosphoribosyl-N-formylglycinamide. 10-Formyltetrahydrofolate + 5'-Phosphoribosylglycinamide <=> Tetrahydrofolate + 5'-Phosphoribosyl-N-formylglycinamide (R04325, EC 2.1.2.2). Catalysed by phosphoribosylglycinamide formyltransferase 1: BN419_2121.
5'-Phosphoribosyl-N-formylglycinamide <=> 2-(Formamido)-N1-(5'-phosphoribosyl)acetamidine. ATP + 5'-Phosphoribosyl-N-formylglycinamide + L-Glutamine + H2O <=> ADP + Orthophosphate + 2-(Formamido)-N1-(5'-phosphoribosyl)acetamidine + L-Glutamate (R04463, EC 6.3.5.3). Catalysed by phosphoribosylformylglycinamidine synthase subunit PurS: BN419_2128; phosphoribosylformylglycinamidine synthase subunit PurQ / glutaminase: BN419_2126; phosphoribosylformylglycinamidine synthase subunit PurL: BN419_2125.
2-(Formamido)-N1-(5'-phosphoribosyl)acetamidine <=> Aminoimidazole ribotide. ATP + 2-(Formamido)-N1-(5'-phosphoribosyl)acetamidine <=> ADP + Orthophosphate + Aminoimidazole ribotide (R04208, EC 6.3.3.1). Catalysed by phosphoribosylformylglycinamidine cyclo-ligase: BN419_2122.
Aminoimidazole ribotide <=> 5-Carboxyamino-1-(5-phospho-D-ribosyl)imidazole. ATP + Aminoimidazole ribotide + HCO3- <=> ADP + Orthophosphate + 5-Carboxyamino-1-(5-phospho-D-ribosyl)imidazole (R07404, EC 6.3.4.18). Catalysed by 5-(carboxyamino)imidazole ribonucleotide synthase: BN419_2131.
5-Carboxyamino-1-(5-phospho-D-ribosyl)imidazole <=> 1-(5-Phospho-D-ribosyl)-5-amino-4-imidazolecarboxylate (R07405, EC 5.4.99.18). Catalysed by 5-(carboxyamino)imidazole ribonucleotide mutase: BN419_2132.
1-(5-Phospho-D-ribosyl)-5-amino-4-imidazolecarboxylate <=> 1-(5'-Phosphoribosyl)-5-amino-4-(N-succinocarboxamide)-imidazole. ATP + 1-(5-Phospho-D-ribosyl)-5-amino-4-imidazolecarboxylate + L-Aspartate <=> ADP + Orthophosphate + 1-(5'-Phosphoribosyl)-5-amino-4-(N-succinocarboxamide)-imidazole (R04591, EC 6.3.2.6). Catalysed by phosphoribosylaminoimidazole-succinocarboxamide synthase: BN419_2129.
1-(5'-Phosphoribosyl)-5-amino-4-(N-succinocarboxamide)-imidazole <=> 1-(5'-Phosphoribosyl)-5-amino-4-imidazolecarboxamide. 1-(5'-Phosphoribosyl)-5-amino-4-(N-succinocarboxamide)-imidazole <=> Fumarate + 1-(5'-Phosphoribosyl)-5-amino-4-imidazolecarboxamide (R04559, EC 4.3.2.2). Catalysed by adenylosuccinate lyase: BN419_2130.
1-(5'-Phosphoribosyl)-5-amino-4-imidazolecarboxamide <=> 1-(5'-Phosphoribosyl)-5-formamido-4-imidazolecarboxamide. 10-Formyltetrahydrofolate + 1-(5'-Phosphoribosyl)-5-amino-4-imidazolecarboxamide <=> Tetrahydrofolate + 1-(5'-Phosphoribosyl)-5-formamido-4-imidazolecarboxamide (R04560, EC 2.1.2.3). Catalysed by phosphoribosylaminoimidazolecarboxamide formyltransferase / IMP cyclohydrolase: BN419_2120.
N6-Acetyl-LL-2,6-diaminoheptanedioate <=> N-Acetyl-L-2-amino-6-oxopimelate. N6-Acetyl-LL-2,6-diaminoheptanedioate + 2-Oxoglutarate <=> N-Acetyl-L-2-amino-6-oxopimelate + L-Glutamate (R04467, EC 2.6.1.-). Catalysed by aminotransferase: BN419_1218.
2-Octaprenyl-6-methoxy-1,4-benzoquinone <=> 2-Octaprenyl-3-methyl-6-methoxy-1,4-benzoquinone. 2-Octaprenyl-6-methoxy-1,4-benzoquinone + S-Adenosyl-L-methionine <=> 2-Octaprenyl-3-methyl-6-methoxy-1,4-benzoquinone + S-Adenosyl-L-homocysteine (R04990). Catalysed by demethylmenaquinone methyltransferase / 2-methoxy-6-polyprenyl-1,4-benzoquinol methylase: BN419_2321.
Links Sinigrin and Sinigrin-6-phosphate. Sinigrin + Protein N(pi)-phospho-L-histidine <=> Sinigrin-6-phosphate + Protein histidine (R13791, EC 2.7.1.-). Catalysed by beta-glucoside PTS system EIICBA component: BN419_0030, BN419_0859, BN419_1249, BN419_3302, BN419_3319.
UDP-glucose <=> D-Glucose 1-phosphate. UTP + D-Glucose 1-phosphate <=> Diphosphate + UDP-glucose (R00289, EC 2.7.7.9). Catalysed by UTP--glucose-1-phosphate uridylyltransferase: BN419_1293.
D-Fructose <=> D-Fructose 6-phosphate. ATP + D-Fructose <=> ADP + D-Fructose 6-phosphate (R00760, EC 2.7.1.4). Catalysed by fructokinase: BN419_0955.
Sucrose <=> D-Fructose. Sucrose + H2O <=> D-Fructose + D-Glucose (R00801, EC 3.2.1.20). Catalysed by alpha-glucosidase: BN419_0196.
Enzyme N6-(dihydrolipoyl)lysine + NAD+ <=> Enzyme N6-(lipoyl)lysine + NADH + H+ (R07618, EC 1.8.1.4). Catalysed by dihydrolipoyl dehydrogenase: BN419_1270, BN419_1604.
Sinigrin-6-phosphate + H2O <=> Allyl isothiocyanate + Sulfate + D-Glucose 6-phosphate (R13792, EC 3.2.1.86). Catalysed by 6-phospho-beta-glucosidase: BN419_0021, BN419_0300, BN419_0312, BN419_0352, BN419_0363, BN419_0364, BN419_0860, BN419_1118, BN419_3301.

Other genes on the map:
BN419_2249: phosphate dikinase [K01006; EC 2.7.9.1]
BN419_2175: Phosphate acyltransferase [K03621; EC 2.3.1.274]

This pathway is Biosynthesis of secondary metabolites - Listeria monocytogenes N53-1 (serotype 1/2a).
KEGG pathway lmob01110

Modules complete in this genome:
Cysteine biosynthesis, serine => cysteine (M00021)
Tryptophan biosynthesis, chorismate => tryptophan (M00023)
C10-C20 isoprenoid biosynthesis, bacteria (M00364)
Histidine biosynthesis, PRPP => histidine (M00026)
Menaquinone biosynthesis, chorismate (+ polyprenyl-PP) => menaquinol (M00116)
Threonine biosynthesis, aspartate => homoserine => threonine (M00018)
C5 isoprenoid biosynthesis, non-mevalonate pathway (M00096)
Leucine biosynthesis, 2-oxoisovalerate => 2-oxoisocaproate (M00432)
dTDP-L-Rha biosynthesis, Glc-1P => dTDP-L-Rha (M00793)

Related pathways:
Glycolysis / Gluconeogenesis; Citrate cycle (TCA cycle); Pentose phosphate pathway; Ubiquinone and other terpenoid-quinone biosynthesis; Arginine biosynthesis; Purine metabolism; Alanine, aspartate and glutamate metabolism; Glycine, serine and threonine metabolism; Monobactam biosynthesis; Cysteine and methionine metabolism; Valine, leucine and isoleucine degradation; Valine, leucine and isoleucine biosynthesis; Lysine biosynthesis; Carbapenem biosynthesis; Histidine metabolism; Tryptophan metabolism; Phenylalanine, tyrosine and tryptophan biosynthesis; Novobiocin biosynthesis; Cyanoamino acid metabolism; Starch and sucrose metabolism; Streptomycin biosynthesis; Polyketide sugar unit biosynthesis; Acarbose and validamycin biosynthesis; Glycerophospholipid metabolism; Glyoxylate and dicarboxylate metabolism; Butanoate metabolism; Riboflavin metabolism; Pantothenate and CoA biosynthesis; Porphyrin metabolism; Terpenoid backbone biosynthesis; Carotenoid biosynthesis; Biosynthesis of various plant secondary metabolites
